One subsystem of iAF1260 (Alef125/Biology), a genome-scale metabolic model of an organism or community that the file does not name: 7 reactions.
The model file names no subsystems; reactions are grouped by the subsystem or pathway that their identifiers have in BiGG, VMH, KEGG or MetaCyc, so a group may be only a fragment of its pathway.

reaction | equation | compartment | EC | gene rule | PMID
DHNPA2 | Dihydroneopterin → 6-hydroxymethyl dihydropterin + Glycolaldehyde | cytosol | - | - | -
Glycolaldehyde dehydrogenase | Glycolaldehyde + H2O + NAD+ → Glycolate C2H3O3 + 2 H+ + NADH | cytosol | 1.2.1.21 | - | -
Formyltetrahydrofolate deformylase | 10-Formyltetrahydrofolate + H2O → Formate + H+ + 5,6,7,8-Tetrahydrofolate | cytosol | 3.5.1.10 | - | -
Glycine Cleavage System | Glycine + NAD+ + 5,6,7,8-Tetrahydrofolate → CO2 + 5,10-Methylenetetrahydrofolate + NADH + Ammonium | cytosol | 1.4.4.2, 1.8.1.4, 2.1.2.10 | - | -
Methylenetetrahydrofolate dehydrogenase (NADP) | 5,10-Methylenetetrahydrofolate + NADP+ ⇌ 5,10-Methenyltetrahydrofolate + NADPH | cytosol | 1.5.1.5 | - | -
Methenyltetrahydrofolate cyclohydrolase | 5,10-Methenyltetrahydrofolate + H2O ⇌ 10-Formyltetrahydrofolate + H+ | cytosol | 1.5.1.15, 3.5.4.9 | - | -
5,10-methylenetetrahydrofolate reductase (NADH) | 2 H+ + 5,10-Methylenetetrahydrofolate + NADH → 5-Methyltetrahydrofolate + NAD+ | cytosol | 1.5.1.20 | - | -

Subsystem: Folate Metabolism